One subsystem of AGORA2 Haemophilus influenzae NT127, a genome-scale metabolic model of Haemophilus influenzae NT127, version 2.01: 3 reactions and 3 genes.
Reactions are grouped by the subsystem they have in other AGORA2 strains.

- 2 H+ + 2 superoxide -> Hydrogen peroxide + O2 in the cytoplasm. Superoxide Dismutase (EC 1.15.1.1), encoded by HIAG_RS07540.
- Hydrogen peroxide + Reduced thioredoxin -> 2 H2O + Oxidized thioredoxin in the cytoplasm. hydrogen peroxide reductase (thioredoxin) (EC 1.11.1.7), encoded by HIAG_RS06845.
- 2 Hydrogen peroxide -> 2 H2O + O2 in the cytoplasm. Hydrogen-Peroxide:Hydrogen-Peroxide Oxidoreductase Ec:1.11.1.6, encoded by HIAG_RS08010.

Subsystem: ROS detoxification